One subsystem of SRR9222050.asm1 (Gibbons-Lab/2021_microbiome_course_data), a genome-scale metabolic model of an organism or community that the file does not name: 39 reactions and 45 genes.
The model file names no subsystems; reactions are grouped by the subsystem or pathway that their identifiers have in BiGG, VMH, KEGG or MetaCyc, so a group may be only a fragment of its pathway.

1. Copper (Cu+2) ABC transporter (periplasm), EC 3.6.3.4
   ATP [cytosol] + Copper [cytosol] + H2O [cytosol] => ADP [cytosol] + Copper [periplasm] + H+ [cytosol] + Phosphate [cytosol]
   Genes: k141_14_258 or k141_29_29

2. Iron (II) transport via ABC system (periplasm)
   ATP [cytosol] + Fe2+ [periplasm] + H2O [cytosol] => ADP [cytosol] + Fe2+ [cytosol] + H+ [cytosol] + Phosphate [cytosol]
   Genes: k141_32_66 or (k141_30_106 and k141_30_107 and k141_33_7)

3. Iron (II) transport in via proton symport (periplasm)
   Fe2+ [periplasm] + H+ [periplasm] => Fe2+ [cytosol] + H+ [cytosol]
   Genes: k141_41_52

4. Iron transport from ferric-dicitrate via ABC system (periplasm)
   ATP [cytosol] + Fe(III)dicitrate [periplasm] + H2O [cytosol] => ADP [cytosol] + 2 Citrate [cytosol] + Iron (Fe3+) [cytosol] + H+ [cytosol] + Phosphate [cytosol]
   Genes: k141_14_249 or k141_34_137 or k141_42_18

5. Staphyloferrin A synthase
   2 ATP + 2 Citrate + 3 H+ + Ornithine => 2 AMP + 2 Diphosphate + Staphyloferrin A  (cytosol)

6. Iron (III) transport via ABC system (periplasm to cytoplasm), EC 3.6.3.30
   ATP [cytosol] + Iron (Fe3+) [periplasm] + H2O [cytosol] => ADP [cytosol] + Iron (Fe3+) [cytosol] + H+ [cytosol] + Phosphate [cytosol]
   Genes: k141_29_54 or k141_32_7

7. Fe-enterobactin transport via ABC system (periplasm), EC 3.6.3.34
   ATP [cytosol] + Fe-enterobactin [periplasm] + H2O [cytosol] => ADP [cytosol] + Fe-enterobactin [cytosol] + H+ [cytosol] + Phosphate [cytosol]
   Genes: k141_30_105

8. Fe-enterobactin reduction (Fe(III)-unloading)
   FADH2 + 2 Fe-enterobactin => 2 Enterochelin + FAD + 2 Fe2+ + 2 H+  (cytosol)

9. Enterochelin transport (secretion periplasm)
   Enterochelin [periplasm] + H+ [periplasm] => Enterochelin [extracellular space] + H+ [cytosol]

10. Hydrogen sulfide oxidation
   Hydrogen sulfide + 2 O2 => 2 H+ + Sulfate  (cytosol)
   Genes: none (spontaneous)

11. Mercury (Hg+2) ABC transporter (periplasm)
   ATP [cytosol] + H2O [cytosol] + Mercury charged 2 [cytosol] => ADP [cytosol] + H+ [cytosol] + Mercury charged 2 [periplasm] + Phosphate [cytosol]
   Genes: k141_14_258

12. Potassium ABC transporter (periplasm), EC 3.6.3.10, 3.6.3.12
   ATP [cytosol] + H2O [cytosol] + Potassium [periplasm] => ADP [cytosol] + H+ [cytosol] + Potassium [cytosol] + Phosphate [cytosol]
   Genes: k141_14_30 or k141_41_28

13. Potassium transport in via proton symport (periplasm)
   H+ [periplasm] + Potassium [periplasm] => H+ [cytosol] + Potassium [cytosol]
   Genes: k141_29_67 or k141_42_26 or (k141_14_178 and k141_42_26) or (k141_42_26 and k141_42_27) or (k141_14_178 and k141_42_26 and k141_42_27)

14. Magnesium (Mg+2) ABC transporter (ubtake, periplasm), EC 3.6.3.2
   ATP [cytosol] + H2O [cytosol] + Magnesium [periplasm] => ADP [cytosol] + H+ [cytosol] + Magnesium [cytosol] + Phosphate [cytosol]
   Genes: k141_41_112 or k141_41_3

15. Manganese Mn2 transport via ABC system periplasm, EC 3.6.3.35
   ATP [cytosol] + H2O [cytosol] + Manganese [periplasm] => ADP [cytosol] + H+ [cytosol] + Manganese [cytosol] + Phosphate [cytosol]
   Genes: k141_30_105 or (k141_30_105 and k141_30_106 and k141_30_107) or (k141_30_105 and k141_33_11 and k141_33_12) or (k141_30_106 and k141_30_107 and k141_33_7) or (k141_30_106 and k141_30_107 and k141_34_81)

16. Ammonia reversible transport (periplasm)
   Ammonium [periplasm] <=> Ammonium [cytosol]
   Genes: none (spontaneous)

17. O2 transport via diffusion (periplasm)
   O2 [periplasm] <=> O2 [cytosol]
   Genes: none (spontaneous)

18. Phosphate transport via ABC system (uptake, periplasm), EC 3.6.3.27
   ATP [cytosol] + H2O [cytosol] + Phosphate [periplasm] => ADP [cytosol] + H+ [cytosol] + 2 Phosphate [cytosol]
   Genes: k141_14_172 or k141_14_173 or (k141_14_170 and k141_14_173) or (k141_14_170 and k141_14_171 and k141_14_172) or (k141_14_170 and k141_14_171 and k141_14_173)

19. Salmochelin S4 Fe III transport via ABC system periplasm
   ATP [cytosol] + H2O [cytosol] + Salmochelin-S4-Fe-III [periplasm] => ADP [cytosol] + H+ [cytosol] + Phosphate [cytosol] + Salmochelin-S4-Fe-III [cytosol]
   Genes: k141_30_105

20. Salmochelin S4 Fe III reduction Fe III unloading
   FADH2 + 2 Salmochelin-S4-Fe-III => FAD + 2 Fe2+ + 4 H+ + 2 Salmochelin-S4  (cytosol)

21. Salmochelin S4 transport secretion periplasm
   H+ [periplasm] + Salmochelin-S4 [periplasm] => H+ [cytosol] + Salmochelin-S4 [extracellular space]

22. Selenite transport via diffusion, cytosol
   Selenite [extracellular space] <=> Selenite [cytosol]

23. Selenatenate transport via ABC system (periplasm)
   ATP [cytosol] + H2O [cytosol] + Selenate [periplasm] => ADP [cytosol] + H+ [cytosol] + Phosphate [cytosol] + Selenate [cytosol]
   Genes: k141_29_44 or k141_32_28 or k141_33_28 or (k141_18_30 and k141_41_148)

24. SELt
   Selenate [extracellular space] <=> Selenate [cytosol]

25. Selenate transport via proton symport (periplasm)
   2 H+ [periplasm] + Selenate [periplasm] => 2 H+ [cytosol] + Selenate [cytosol]
   Genes: k141_18_30 and k141_41_148

26. Selenite ABC transporter (periplasm)
   ATP [cytosol] + H2O [cytosol] + Selenite [periplasm] => ADP [cytosol] + H+ [cytosol] + Phosphate [cytosol] + Selenite [cytosol]
   Genes: k141_18_30 and k141_41_148

27. Selenite transport via proton symport (periplasm)
   H+ [periplasm] + Selenite [periplasm] => H+ [cytosol] + Selenite [cytosol]
   Genes: k141_18_30 and k141_41_148

28. Sulfate transport via ABC system (periplasm), EC 3.6.3.25
   ATP [cytosol] + H2O [cytosol] + Sulfate [periplasm] => ADP [cytosol] + H+ [cytosol] + Phosphate [cytosol] + Sulfate [cytosol]
   Genes: k141_32_28 or k141_34_183 or k141_41_148 or k141_41_201 or (k141_18_30 and k141_41_148)

29. Thiosulfate transport via ABC system (periplasm), EC 3.6.3.25
   ATP [cytosol] + H2O [cytosol] + Thiosulfate [periplasm] => ADP [cytosol] + H+ [cytosol] + Phosphate [cytosol] + Thiosulfate [cytosol]
   Genes: k141_32_28 or k141_41_148 or k141_41_201 or (k141_18_30 and k141_41_148)

30. Cadmium (Cd+2) ABC transporter (periplasm), EC 3.6.3.3, 3.6.3.46
   ATP [cytosol] + Cadmium [cytosol] + H2O [cytosol] => ADP [cytosol] + Cadmium [periplasm] + H+ [cytosol] + Phosphate [cytosol]
   Genes: k141_14_258

31. Cadmium (+2) transport in via permease (no H+)
   Cadmium [periplasm] => Cadmium [cytosol]

32. Chloride transport out via proton antiport (2:1) (periplasm)
   2 Chloride [cytosol] + H+ [periplasm] => 2 Chloride [periplasm] + H+ [cytosol]
   Genes: k141_34_263

33. Chloride ion transport in via diffusion (periplasm)
   Chloride [periplasm] => Chloride [cytosol]
   Genes: k141_34_263

34. Cobalt (Co+2) ABC transporter (periplasm)
   ATP [cytosol] + Co2+ [cytosol] + H2O [cytosol] => ADP [cytosol] + Co2+ [periplasm] + H+ [cytosol] + Phosphate [cytosol]
   Genes: k141_14_258 or (k141_32_44 and k141_32_46 and k141_34_183)

35. Cobalt II transport via ABC system periplasm I
   ATP [cytosol] + Co2+ [periplasm] + H2O [cytosol] => ADP [cytosol] + Co2+ [cytosol] + H+ [cytosol] + Phosphate [cytosol]
   Genes: k141_32_45 or (k141_32_44 and k141_32_46 and k141_34_183)

36. Nickle (Ni+2) ABC transporter (periplasm), EC 3.6.3.24
   ATP [cytosol] + H2O [cytosol] + Nickel [cytosol] => ADP [cytosol] + H+ [cytosol] + Nickel [periplasm] + Phosphate [cytosol]
   Genes: k141_14_258 or k141_33_10

37. Nickel transport via ABC system (uptake, periplasm), EC 3.6.3.24
   ATP [cytosol] + H2O [cytosol] + Nickel [periplasm] => ADP [cytosol] + H+ [cytosol] + Nickel [cytosol] + Phosphate [cytosol]
   Genes: k141_16_4 or k141_32_45 or k141_33_10 or k141_41_3 or (k141_16_4 and k141_18_12) or (k141_32_44 and k141_32_46 and k141_34_183)

38. Zinc (Zn+2) ABC transporter, efflux (periplasm), EC 3.6.3.5
   ATP [cytosol] + H2O [cytosol] + Zinc [cytosol] => ADP [cytosol] + H+ [cytosol] + Phosphate [cytosol] + Zinc [periplasm]
   Genes: k141_14_258

39. Zinc (Zn+2) transport via ABC system (periplasm), EC 3.6.3.5
   ATP [cytosol] + H2O [cytosol] + Zinc [periplasm] => ADP [cytosol] + H+ [cytosol] + Phosphate [cytosol] + Zinc [cytosol]
   Genes: k141_14_104 or k141_14_80 or k141_30_105 or k141_33_10 or (k141_30_105 and k141_37_34) or (k141_30_105 and k141_33_11 and k141_33_12)

Genes: k141_14_258, k141_34_263, k141_32_44, k141_32_46, k141_34_183, k141_29_29, k141_32_45, k141_32_66, k141_30_106, k141_30_107, k141_33_7, k141_41_52, k141_14_249, k141_34_137, k141_42_18, k141_29_54, k141_32_7, k141_30_105, k141_14_30, k141_41_28, k141_29_67, k141_42_26, k141_14_178, k141_42_27, k141_41_112, k141_41_3, k141_33_11, k141_33_12, k141_34_81, k141_33_10, k141_16_4, k141_18_12, k141_14_172, k141_14_173, k141_14_170, k141_14_171, k141_29_44, k141_32_28, k141_33_28, k141_18_30, k141_41_148, k141_41_201, k141_14_104, k141_14_80, k141_37_34

Subsystem: Inorganic Ion Transport and Metabolism